A KEGG organism pathway
Organism: Methanogenic archaeon ISO4-H5 (Prokaryotes > Archaea > Thermoplasmatota > unclassified Thermoplasmata)
Projected from a reference pathway through KEGG orthologs, so not all of it need apply to this organism.

[Reactions]
  3'-Phosphoadenylyl sulfate => Sulfite. Thioredoxin + 3'-Phosphoadenylyl sulfate <=> Thioredoxin disulfide + Sulfite + Adenosine 3',5'-bisphosphate (R02021, EC 1.8.4.8). Catalysed by phosphoadenosine phosphosulfate reductase: AR505_0265, AR505_1193.
  Hydrogen sulfide => L-Cysteine. O-Acetyl-L-serine + Hydrogen sulfide <=> L-Cysteine + Acetate (R00897, EC 2.5.1.47). Catalysed by cysteine synthase: AR505_0695.

[Other genes on the map]
  AR505_1470: thiosulfate dehydrogenase (quinone) large subunit [K16937; EC 1.8.5.2]

The pathway described above: Sulfur cycle - Methanogenic archaeon ISO4-H5
KEGG pathway marc01320
Class: Pathway map

[Modules complete in this genome]
  Cysteine biosynthesis, serine => cysteine (M00021)
